# Staphylococcus aureus infection - Staphylococcus aureus subsp. aureus 55/2053
KEGG pathway saua05150
Organism: Staphylococcus aureus subsp. aureus 55/2053 (Prokaryotes > Bacteria > Bacilli > Staphylococcus)
Projected from a reference pathway through KEGG orthologs, so not all of it need apply to this organism.
Class: Human Diseases > Infectious disease: bacterial

Genes
  SAAG_02741: clumping factor [K14192]
  SAAG_02238: iron-regulated surface determinant protein [K14193]
  SAAG_02721: bone sialoprotein-binding protein [K14194]
  SAAG_02722: serine-aspartate repeat-containing protein
  SAAG_02723: serine-aspartate repeat-containing protein
